EMBL GEMs Lachnoanaerobaculum saburreum DSM 3986: Carbohydrates and related molecules
Organism: Lachnoanaerobaculum saburreum DSM 3986
6 reactions and 3 genes.
The model file names no subsystems; reactions are grouped by the subsystem or pathway that their identifiers have in BiGG, VMH, KEGG or MetaCyc, so a group may be only a fragment of its pathway.

reaction | equation | compartment | EC | gene rule | PMID
Beta glucosidase  cellobiose | H2O + Cellobiose => 2 D-Glucose | extracellular space | 3.2.1.21, 3.2.1.74 | WP_008751674.1 | -
Beta glucosidase  methyl alpha D glucoside | H2O + Alpha Methyl D glucoside => D-Glucose + Methanol | extracellular space | 3.2.1.21 | WP_008751674.1 | -
Beta glucosidase | H2O + Beta Methylglucoside => D-Glucose + Methanol | extracellular space | 3.2.1.21 | WP_008751674.1 | -
Methyl cis aconitase | 2-Methylcitrate <=> Methylisocitrate | cytosol | - | - | -
Maltodextrin glucosidase  dextrin | 2 H2O + Dextrin => 2 D-Glucose | cytosol | - | WP_008752645.1 | -
B phosphoglucomutase | Beta D glucose 6 phosphate <=> Beta D Glucose 1 phosphate | cytosol | 5.4.2.6 | WP_008752313.1 | -